One subsystem of filtered-Reactions.tbl (DriesClose/Validation-PaRMMoSaHN), a genome-scale metabolic model of an organism or community that the file does not name: 42 reactions and 8 genes.

1. 2,5-dioxopentanoate:NADP+ 5-oxidoreductase, EC 1.2.1.3, 1.1.1.70
   H2O + NADP + 2,5-Dioxopentanoate <=> 2 H+ + 2-Oxoglutarate + NADPH  (cytosol)
   Genes: BPNJPA_01710 or BPNJPA_01715 or BPNJPA_14555

2. Ethanol:NAD+ oxidoreductase, EC 1.1.1.1
   NAD + Ethanol <=> H+ + NADH + Acetaldehyde  (cytosol)
   Genes: BPNJPA_00800

3. Acetaldehyde:NAD+ oxidoreductase, EC 1.2.1.3, 1.1.1.70
   H2O + NAD + Acetaldehyde => 2 H+ + NADH + Acetate  (cytosol)
   Genes: BPNJPA_01710 or BPNJPA_01715 or BPNJPA_14555

4. aldehyde dehydrogenase, putative / antiquitin, putative, EC 1.2.1.3, 1.1.1.70
   H2O + NADP + Acetaldehyde => 2 H+ + NADPH + Acetate  (cytosol)
   Genes: BPNJPA_01710 or BPNJPA_01715 or BPNJPA_14555

5. 3-aminopropanal:NAD+ oxidoreductase, EC 1.2.1.3, 1.1.1.70
   2 H+ + NADH + beta-Alanine <=> H2O + NAD + 3-Aminopropanal  (cytosol)
   Genes: BPNJPA_01710 or BPNJPA_01715 or BPNJPA_14555

6. Glycerol:NAD+ oxidoreductase, EC 1.1.1.1
   NAD + Glycerol <=> H+ + NADH + D-Glyceraldehyde  (cytosol)
   Genes: BPNJPA_00280 or BPNJPA_00800 or BPNJPA_09320 or BPNJPA_12300

7. D-Glyceraldehyde:NAD+ oxidoreductase, EC 1.2.1.3, 1.1.1.70
   H2O + NAD + D-Glyceraldehyde => 2 H+ + NADH + Glycerate  (cytosol)
   Genes: BPNJPA_01710 or BPNJPA_01715 or BPNJPA_14555

8. 4-Aminobutyraldehyde:NAD+ oxidoreductase, EC 1.2.1.3, 1.1.1.70
   H2O + NADP + 4-Aminobutanal => 2 H+ + NADPH + GABA  (cytosol)
   Genes: BPNJPA_01710 or BPNJPA_01715 or BPNJPA_14555

9. Retinol:NAD+ oxidoreductase, EC 1.1.1.1
   NAD + Retinol <=> H+ + NADH + Retinal  (cytosol)
   Genes: BPNJPA_00800

10. Propane-1,3-diol:NAD+ 1-oxidoreductase, EC 1.1.1.1
   H+ + NADH + Propanal <=> NAD + Optal  (cytosol)
   Genes: BPNJPA_00800 or BPNJPA_01710 or BPNJPA_01715 or BPNJPA_07535 or BPNJPA_14555

11. 4-aminobutanal:NAD+ 1-oxidoreductase, EC 1.2.1.3, 1.1.1.70
   H2O + NAD + 4-Aminobutanal => 2 H+ + NADH + GABA  (cytosol)
   Genes: BPNJPA_01710 or BPNJPA_01715 or BPNJPA_14555

12. Phenylethylalcohol:NAD+ oxidoreductase, EC 1.1.1.1
   NAD + 2-phenylethanol <=> H+ + NADH + alpha-Tolualdehyde  (cytosol)
   Genes: BPNJPA_00800

13. Indole-3-acetaldehyde:NAD+ oxidoreductase, EC 1.2.1.3, 1.1.1.70
   H2O + NAD + Indoleacetaldehyde <=> 2 H+ + NADH + Indoleacetate  (cytosol)
   Genes: BPNJPA_01710 or BPNJPA_01715 or BPNJPA_14555

14. 2-Propyn-1-al:NAD+ oxidoreductase, EC 1.2.1.3, 1.1.1.70
   H2O + NAD + 2-Propyn-1-al <=> 2 H+ + NADH + Propynoate  (cytosol)
   Genes: BPNJPA_01710 or BPNJPA_01715 or BPNJPA_14555

15. D-Glucuronolactone:NAD+ oxidoreductase, EC 1.2.1.3, 1.1.1.70
   2 H2O + NAD + Glucurone => 3 H+ + NADH + D-Glucarate  (cytosol)
   Genes: BPNJPA_01710 or BPNJPA_01715 or BPNJPA_14555

16. 4-Trimethylammoniobutanal:NAD+ 1-oxidoreductase, EC 1.2.1.3, 1.1.1.70
   H2O + NAD + 4-Trimethylammoniobutanal <=> 2 H+ + NADH + gamma-butyrobetaine  (cytosol)
   Genes: BPNJPA_01710 or BPNJPA_01715 or BPNJPA_14555

17. 3,4-Dihydroxyphenylacetaldehyde:NAD+ oxidoreductase, EC 1.2.1.3, 1.1.1.70
   H2O + NAD + Protocatechuatealdehyde <=> 2 H+ + NADH + Homoprotocatechuate  (cytosol)
   Genes: BPNJPA_01710 or BPNJPA_01715 or BPNJPA_14555

18. (S)-Methylmalonate semialdehyde:NAD+ oxidoreductase, EC 1.2.1.3, 1.1.1.70
   H2O + NAD + 3-Oxo-2-methylpropanoate <=> 2 H+ + NADH + Methylmalonate  (cytosol)
   Genes: BPNJPA_01710 or BPNJPA_01715 or BPNJPA_14555

19. Imidazole acetaldehyde:NAD+ oxidoreductase, EC 1.2.1.3, 1.1.1.70
   H2O + NAD + Imidazole acetaldehyde <=> 2 H+ + NADH + 4-Imidazoleacetate  (cytosol)
   Genes: BPNJPA_01710 or BPNJPA_01715 or BPNJPA_14555

20. 4-Hydroxyphenylethanol:NAD+ oxidoreductase, EC 1.1.1.1
   NAD + Tyrosol <=> H+ + NADH + 4-Hydroxyphenylacetaldehyde  (cytosol)
   Genes: BPNJPA_00800

21. rxn03282, EC 1.1.1.1
   NAD + 5beta-Cholestane-3alpha,7alpha,26-triol <=> H+ + NADH + 3alpha,7alpha-Dihydroxy-5beta-cholestan-26-al  (cytosol)
   Genes: BPNJPA_00800

22. 3alpha,7alpha-Dihydroxy-5beta-cholestan-26-al:NAD+ oxidoreductase, EC 1.2.1.3, 1.1.1.70
   H2O + NAD + 3alpha,7alpha-Dihydroxy-5beta-cholestan-26-al <=> 2 H+ + NADH + 3alpha,7alpha-Dihydroxy-5beta-cholestanate  (cytosol)
   Genes: BPNJPA_01710 or BPNJPA_01715 or BPNJPA_14555

23. 3,4-Dihydroxyphenylethyleneglycol:NAD+ oxidoreductase, EC 1.1.1.1
   NAD + 3,4-Dihydroxyphenylethyleneglycol <=> H+ + NADH + 3,4-Dihydroxymandelaldehyde  (cytosol)
   Genes: BPNJPA_00800

24. 3,4-Dihydroxymandelaldehyde:NAD+ oxidoreductase, EC 1.2.1.3, 1.1.1.70
   H2O + NAD + 3,4-Dihydroxymandelaldehyde <=> 2 H+ + NADH + Dihydroxymandelic acid  (cytosol)
   Genes: BPNJPA_01710 or BPNJPA_01715 or BPNJPA_14555

25. 3-Methoxy-4-hydroxyphenylglycolaldehyde:NAD+ oxidoreductase, EC 1.2.1.3, 1.1.1.70
   H2O + NAD + 3-Methoxy-4-hydroxyphenylglycolaldehyde <=> 2 H+ + NADH + Vanillylmandelic acid  (cytosol)
   Genes: BPNJPA_01710 or BPNJPA_01715 or BPNJPA_14555

26. 5-Hydroxyindoleacetaldehyde:NAD+ oxidoreductase, EC 1.2.1.3, 1.1.1.70
   H2O + NAD + 5-Hydroxyindoleacetaldehyde <=> 2 H+ + NADH + 5-Hydroxyindoleacetate  (cytosol)
   Genes: BPNJPA_01710 or BPNJPA_01715 or BPNJPA_14555

27. N4-Acetylaminobutanal:NAD+ oxidoreductase, EC 1.2.1.3, 1.1.1.70
   H2O + NAD + N4-Acetylaminobutanal <=> 2 H+ + NADH + 4-Acetamidobutanoate  (cytosol)
   Genes: BPNJPA_01710 or BPNJPA_01715 or BPNJPA_14555

28. Chloroacetaldehyde:NAD+ oxidoreductase, EC 1.2.1.3, 1.1.1.70
   H2O + NAD + 2-Chloroethanal <=> 2 H+ + NADH + Chloroacetic acid  (cytosol)
   Genes: BPNJPA_01710 or BPNJPA_01715 or BPNJPA_14555

29. 3-Methylbutanol:NAD(P) oxidoreductase, EC 1.1.1.1
   NAD + Isoamyl alcohol <=> H+ + NADH + 3-Methylbutanal  (cytosol)
   Genes: BPNJPA_00800

30. Aldehyde:NAD+ oxidoreductase, EC 1.2.1.3, 1.1.1.70
   H2O + NAD + Perillaldehyde <=> 2 H+ + NADH + Perillic acid  (cytosol)
   Genes: BPNJPA_01710 or BPNJPA_01715 or BPNJPA_14555

31. 1-hydroxymethylnaphthalene:NAD+ oxidoreductase, EC 1.1.1.1
   NAD + 1-Naphthalenemethanol <=> H+ + NADH + 1-Naphthaldehyde  (cytosol)
   Genes: BPNJPA_00800

32. (2-naphthyl)methanol:NAD+ oxidoreductase, EC 1.1.1.1
   NAD + (2-Naphthyl)methanol <=> H+ + NADH + 2-Naphthaldehyde  (cytosol)
   Genes: BPNJPA_00800

33. Trichloroethanol:NAD+ oxidoreductase, EC 1.1.1.1
   H+ + NADH + Chloral hydrate => H2O + NAD + Trichloroethanol  (cytosol)
   Genes: BPNJPA_00800

34. 1-octanal dehydrogenase (NAD+), EC 1.2.1.3, 1.1.1.70
   H2O + NAD + octanal <=> 2 H+ + NADH + octanoate  (cytosol)
   Genes: BPNJPA_01710 or BPNJPA_01715 or BPNJPA_14555

35. fatty aldehyde dehydrogenase, EC 1.2.1.3, 1.1.1.70
   H2O + NAD + 1-Octanal <=> 2 H+ + NADH + octanoate  (cytosol)
   Genes: BPNJPA_01710 or BPNJPA_01715 or BPNJPA_14555

36. alcophosphamide:NAD+ oxidoreductase, EC 1.1.1.1
   H+ + NADH + Aldophosphamide <=> NAD + Alcophosphamide  (cytosol)
   Genes: BPNJPA_00800

37. 2-phenyl-1,3-propanediol monocarbamate:NAD+ oxidoreductase, EC 1.1.1.1
   NAD + 2-Phenyl-1,3-propanediol monocarbamate <=> H+ + NADH + 3-Carbamoyl-2-phenylpropionaldehyde  (cytosol)
   Genes: BPNJPA_00800

38. 4-hydroxy-5-phenyltetrahydro-1,3-oxazin-2-one:NAD+ oxidoreductase, EC 1.1.1.1
   NAD + 4-Hydroxy-5-phenyltetrahydro-1,3-oxazin-2-one <=> H+ + NADH + 5-Phenyl-1,3-oxazinane-2,4-dione  (cytosol)
   Genes: BPNJPA_00800

39. trans-3-Chloro-2-propene-1-ol:NAD+ oxidoreductase, EC 1.1.1.1
   NAD + trans-3-Chloro-2-propene-1-ol <=> H+ + NADH + 3-Chloroallyl aldehyde  (cytosol)
   Genes: BPNJPA_00800

40. cis-3-Chloro-2-propene-1-ol:NAD+ oxidoreductase, EC 1.1.1.1
   NAD + cis-3-Chloro-2-propene-1-ol <=> H+ + NADH + cis-3-Chloroallyl aldehyde  (cytosol)
   Genes: BPNJPA_00800

41. 3-Butyn-1-al:NAD+ oxidoreductase, EC 1.2.1.3, 1.1.1.70
   H2O + NAD + 3-Butyn-1-al <=> 2 H+ + NADH + 3-Butynoate  (cytosol)
   Genes: BPNJPA_01710 or BPNJPA_01715 or BPNJPA_14555

42. ALDEHYDE DEHYDROGENASE, EC 1.2.1.3, 1.1.1.70
   H2O + NAD + 2-Oxopropanal => Pyruvate + 2 H+ + NADH  (cytosol)
   Genes: BPNJPA_01710 or BPNJPA_01715 or BPNJPA_14555

Genes: BPNJPA_01710, BPNJPA_01715, BPNJPA_14555, BPNJPA_00800, BPNJPA_00280, BPNJPA_09320, BPNJPA_12300, BPNJPA_07535

Subsystem: phytol degradation